Path2Models BMID000000142745: Pentose and glucuronate interconversions
Organism: Chlamydia psittaci VS225
1 reaction and 1 gene.
The model assigns no subsystems; reactions are grouped by the KEGG pathway of their KEGG reaction, so a group may be only a fragment of its pathway. Arrows are two-way because the pipeline did not curate directions.

1. D-Ribulose-5-phosphate 3-epimerase (MNXR4653_i), EC 5.1.3.1
   D-xylulose 5-phosphate(2-) ⇌ D-ribulose 5-phosphate(2-)  (intracellular)
   Genes: B600_0637